Purine catabolism in Campylobacter jejuni subsp jejuni 55037
Subsystem of AGORA2 Campylobacter jejuni subsp jejuni 55037, a genome-scale metabolic model of Campylobacter jejuni subsp jejuni 55037, version 2.01. It holds 5 reactions and 6 genes.

1. 5aizc decarboxylase (5AIZCDC), EC 4.1.1.21
   5-amino-1-(5-phospho-D-ribosyl)imidazole-4-carboxylate + H+ → 5-amino-1-(5-phospho-D-ribosyl)imidazole + CO2  (cytosol)
   Genes: (CJE12_RS06430 and unknown gene) or CJE12_RS06430
   MetaNetX MNXR81638

2. 5-Hydroxyisourate amidohydrolase (5HISAH)
   5-Hydroxyisourate + H2O ⇌ 5-Hydroxy-2-oxo-4-ureido-2,5-dihydro-1H-imidazole-5-carboxylate + H+  (cytosol)
   Genes: WP_002866391.1 or WP_002877097.1 or CJE12_RS00625

3. adenosine hydrolase (ADNUC), EC 3.2.2.8
   Adenosine + H2O → Adenine + D-ribose  (cytosol)
   Genes: CJE12_RS07075
   MetaNetX MNXR68287

4. 5-Ureido-4-imidazole carboxylate hydrolase (UICH)
   5-Ureido-4-imidazole carboxylate + H2O + 2 H+ ⇌ 4-Amino-5-imidazolecarboxylic acid + CO2 + Ammonium  (cytosol)
   Genes: CJE12_RS01195

5. Ureidoglycine aminohydrolase (URDGLYAH), EC 3.5.3.26
   H2O + Ureidoglycine ⇌ Ammonium + (-)-Ureidoglycolate  (cytosol)
   Genes: CJE12_RS01195
   MetaNetX MNXR84385